Lactobacillus plantarum 16 (Tjmoutinho/Lactobacillus): Glycolysis / Gluconeogenesis
Organism: Lactiplantibacillus plantarum 16
22 reactions and 41 genes.
The model file names no subsystems; reactions are grouped by the subsystem or pathway that their identifiers have in BiGG, VMH, KEGG or MetaCyc, so a group may be only a fragment of its pathway.

reaction | equation | compartment | EC | gene rule | PMID
ATP:oxaloacetate carboxy-lyase (transphosphorylating;phosphoenolpyruvate-forming) | ATP + Oxaloacetate -> ADP + CO2 + Phosphoenolpyruvate | cytosol | 4.1.1.49 | 1327988_._3_._peg_._2751 | -
ITP:oxaloacetate carboxy-lyase (adding ITP; phosphoenolpyruvate-forming) | Oxaloacetate + ITP <-> CO2 + Phosphoenolpyruvate + IDP | cytosol | 4.1.1.32 | 1327988_._3_._peg_._1275 | -
ATP:pyruvate 2-O-phosphotransferase | ATP + Pyruvate <-> ADP + Phosphoenolpyruvate + H+ | cytosol | 2.7.1.40 | 1327988_._3_._peg_._1520 | -
2-phospho-D-glycerate hydro-lyase (phosphoenolpyruvate-forming) | 2-Phospho-D-glycerate <-> H2O + Phosphoenolpyruvate | cytosol | 4.2.1.11 | 1327988_._3_._peg_._1541 or 1327988_._3_._peg_._644 | -
Salicin 6-phosphate glucohydrolase | H2O + Salicin-6P -> beta-D-Glucose 6-phosphate + Saligenin | cytosol | 3.2.1.86 | (1327988_._3_._peg_._1111 or 1327988_._3_._peg_._2255 or 1327988_._3_._peg_._2256 or 1327988_._3_._peg_._2445 or 1327988_._3_._peg_._2539 or 1327988_._3_._peg_._2824 or 1327988_._3_._peg_._2827 or 1327988_._3_._peg_._2828) or (1327988_._3_._peg_._1111 or 1327988_._3_._peg_._2255 or 1327988_._3_._peg_._2256 or 1327988_._3_._peg_._2445 or 1327988_._3_._peg_._2539 or 1327988_._3_._peg_._2824 or 1327988_._3_._peg_._2827 or 1327988_._3_._peg_._2828) | -
beta-D-Glucose 6-phosphate ketol-isomerase | beta-D-Glucose 6-phosphate <-> D-fructose-6-phosphate | cytosol | 5.3.1.9 | 1327988_._3_._peg_._2044 | -
ATP:beta-D-glucose 6-phosphotransferase | ATP + beta-D-Glucose <-> ADP + H+ + beta-D-Glucose 6-phosphate | cytosol | 2.7.1.1, 2.7.1.2 | 1327988_._3_._peg_._1236 | -
alpha-D-Glucose 6-phosphate ketol-isomerase | D-glucose-6-phosphate <-> beta-D-Glucose 6-phosphate | cytosol | 5.1.3.15, 5.3.1.9 | 1327988_._3_._peg_._2044 | -
D-Glyceraldehyde-3-phosphate:NAD+ oxidoreductase(phosphorylating) | NAD + Phosphate + Glyceraldehyde3-phosphate <-> NADH + H+ + 1,3-Bisphospho-D-glycerate | cytosol | 1.2.1.12, 1.2.1.59 | 1327988_._3_._peg_._641 | -
ATP:3-phospho-D-glycerate 1-phosphotransferase | ATP + 3-Phosphoglycerate <-> ADP + 1,3-Bisphospho-D-glycerate | cytosol | 2.7.2.3 | 1327988_._3_._peg_._642 | -
GTP:oxaloacetate carboxy-lyase (adding GTP;phosphoenolpyruvate-forming) | Oxaloacetate + GTP -> CO2 + GDP + Phosphoenolpyruvate | cytosol | 4.1.1.32 | 1327988_._3_._peg_._1275 | -
(S)-Lactate:NAD+ oxidoreductase | NAD + L-Lactate <-> NADH + Pyruvate + H+ | cytosol | 1.1.1.27 | (1327988_._3_._peg_._1912 or 1327988_._3_._peg_._316 or 1327988_._3_._peg_._479 or 1327988_._3_._peg_._913 or 1327988_._3_._peg_._995) or (1327988_._3_._peg_._1912 or 1327988_._3_._peg_._316 or 1327988_._3_._peg_._479 or 1327988_._3_._peg_._913 or 1327988_._3_._peg_._995) | -
pyruvate:thiamin diphosphate acetaldehydetransferase (decarboxylating) | Pyruvate + TPP + H+ -> CO2 + 2-Hydroxyethyl-ThPP | cytosol | 1.2.4.1, 2.2.1.6, 4.1.1.1 | 1327988_._3_._peg_._836 or (1327988_._3_._peg_._1743 and 1327988_._3_._peg_._1744) | -
2-(alpha-Hydroxyethyl)thiamine diphosphate:lipoamide | Lipoamide + 2-Hydroxyethyl-ThPP <-> TPP + S-Acetyldihydrolipoamide | cytosol | 1.2.4.1 | 1327988_._3_._peg_._1743 and 1327988_._3_._peg_._1744 | -
acetyl-CoA:enzyme N6-(dihydrolipoyl)lysine S-acetyltransferase | Acetyl-CoA + Dihydrolipoamide <-> CoA + S-Acetyldihydrolipoamide | cytosol | 2.3.1.12 | 1327988_._3_._peg_._1742 | -
D-glyceraldehyde-3-phosphate aldose-ketose-isomerase | Glyceraldehyde3-phosphate <-> Glycerone-phosphate | cytosol | 5.3.1.1 | 1327988_._3_._peg_._643 | -
Arbutin 6-phosphate glucohydrolase | H2O + Arbutin-6P -> Quinol + beta-D-Glucose 6-phosphate | cytosol | 3.2.1.86 | (1327988_._3_._peg_._1111 or 1327988_._3_._peg_._2255 or 1327988_._3_._peg_._2256 or 1327988_._3_._peg_._2445 or 1327988_._3_._peg_._2539 or 1327988_._3_._peg_._2824 or 1327988_._3_._peg_._2827 or 1327988_._3_._peg_._2828) or (1327988_._3_._peg_._1111 or 1327988_._3_._peg_._2255 or 1327988_._3_._peg_._2256 or 1327988_._3_._peg_._2445 or 1327988_._3_._peg_._2539 or 1327988_._3_._peg_._2824 or 1327988_._3_._peg_._2827 or 1327988_._3_._peg_._2828) | -
2-Phospho-D-glycerate 2,3-phosphomutase | 2-Phospho-D-glycerate <-> 3-Phosphoglycerate | cytosol | 5.4.2.1, 5.4.2.11, 5.4.2.12 | 1327988_._3_._peg_._2559 or 1327988_._3_._peg_._529 | -
Ethanol:NAD+ oxidoreductase | NAD + Ethanol <-> NADH + H+ + Acetaldehyde | cytosol | 1.1.1.1, 1.1.1.71 | (1327988_._3_._peg_._1320 or 1327988_._3_._peg_._2337 or 1327988_._3_._peg_._2470 or 1327988_._3_._peg_._2892 or 1327988_._3_._peg_._294 or 1327988_._3_._peg_._3080) or (1327988_._3_._peg_._1320 or 1327988_._3_._peg_._2337 or 1327988_._3_._peg_._2470 or 1327988_._3_._peg_._2892 or 1327988_._3_._peg_._294 or 1327988_._3_._peg_._3080) | -
Acetaldehyde:NAD+ oxidoreductase | H2O + NAD + Acetaldehyde -> NADH + Acetate + 2 H+ | cytosol | 1.2.1.3, 1.2.1.5 | 1327988_._3_._peg_._47 | -
alpha-D-Glucose 1-phosphate 1,6-phosphomutase | Glucose-1-phosphate <-> D-glucose-6-phosphate | cytosol | 5.4.2.2, 5.4.2.5 | 1327988_._3_._peg_._621 or (1327988_._3_._peg_._24 or 1327988_._3_._peg_._62) | -
D-glucose 1-epimerase | D-Glucose <-> beta-D-Glucose | cytosol | 5.1.3.3 | 1327988_._3_._peg_._2806 or 1327988_._3_._peg_._674 | -

Genes: 1327988_._3_._peg_._2751, 1327988_._3_._peg_._1743, 1327988_._3_._peg_._1744, 1327988_._3_._peg_._1275, 1327988_._3_._peg_._1520, 1327988_._3_._peg_._1111, 1327988_._3_._peg_._2255, 1327988_._3_._peg_._2256, 1327988_._3_._peg_._2445, 1327988_._3_._peg_._2539, 1327988_._3_._peg_._2824, 1327988_._3_._peg_._2827, 1327988_._3_._peg_._2828, 1327988_._3_._peg_._641, 1327988_._3_._peg_._47, 1327988_._3_._peg_._2044, 1327988_._3_._peg_._1912, 1327988_._3_._peg_._316, 1327988_._3_._peg_._479, 1327988_._3_._peg_._913, 1327988_._3_._peg_._995, 1327988_._3_._peg_._643, 1327988_._3_._peg_._1742, 1327988_._3_._peg_._1236, 1327988_._3_._peg_._642, 1327988_._3_._peg_._2559, 1327988_._3_._peg_._529, 1327988_._3_._peg_._1320, 1327988_._3_._peg_._2337, 1327988_._3_._peg_._2470, 1327988_._3_._peg_._2892, 1327988_._3_._peg_._294, 1327988_._3_._peg_._3080, 1327988_._3_._peg_._836, 1327988_._3_._peg_._1541, 1327988_._3_._peg_._644, 1327988_._3_._peg_._621, 1327988_._3_._peg_._24, 1327988_._3_._peg_._62, 1327988_._3_._peg_._2806, 1327988_._3_._peg_._674